Path2Models BMID000000142107: Fatty acid elongation
Organism: Mycobacterium tuberculosis KZN 605
14 reactions and 36 genes.
The model assigns no subsystems; reactions are grouped by the KEGG pathway of their KEGG reaction, so a group may be only a fragment of its pathway. Arrows are two-way because the pipeline did not curate directions.

1. butanoyl-CoA:acetyl-CoA C-butanoyltransferase, EC 2.3.1.155, 2.3.1.16, 2.3.1.9
   CoA + 3-oxohexanoyl-CoA ⇌ acetyl-CoA(4-) + butanoyl-CoA  (intracellular)
   Genes: TBXG_000246 or TBXG_002109 or TBXG_002635 or TBXG_002828 or TBXG_002893 or TBXG_003054 or TBXG_003110 or TBXG_003538 or TBXG_003561 or TBXG_003571
   KEGG R01177

2. (S)-hydroxyhexanoyl-CoA:NAD+ oxidoreductase, EC 1.1.1.211, 1.1.1.35
   H(+) + NADH(2-) + 3-oxohexanoyl-CoA ⇌ (S)-3-hydroxyhexanoyl-CoA + NAD(+)  (intracellular)
   Genes: TBXG_003109
   KEGG R04748

3. (S)-Hydroxyhexanoyl-CoA hydro-lyase, EC 4.2.1.-, 4.2.1.17, 4.2.1.74
   H2O + trans-hex-2-enoyl-CoA ⇌ (S)-3-hydroxyhexanoyl-CoA  (intracellular)
   Genes: TBXG_000224 or TBXG_000455 or TBXG_000634 or TBXG_000679 or TBXG_000681 or TBXG_000920 or TBXG_001131 or TBXG_001285 or TBXG_001474 or TBXG_002039 or TBXG_002489 or TBXG_002821 or TBXG_002822 or TBXG_002896 or TBXG_002897 or TBXG_002997 or TBXG_003063 or TBXG_003109 or TBXG_003402 or TBXG_003531 or TBXG_003565 or TBXG_003791 or TBXG_004044
   KEGG R04749

4. (S)-hydroxyoctanoyl-CoA:NAD+ oxidoreductase, EC 1.1.1.211, 1.1.1.35
   H(+) + NADH(2-) + 3-oxooctanoyl-CoA ⇌ (S)-3-hydroxyoctanoyl-CoA + NAD(+)  (intracellular)
   Genes: TBXG_003109
   KEGG R04745

5. (S)-Hydroxyoctanoyl-CoA hydro-lyase, EC 4.2.1.17, 4.2.1.74
   H2O + trans-oct-2-enoyl-CoA ⇌ (S)-3-hydroxyoctanoyl-CoA  (intracellular)
   Genes: TBXG_000224 or TBXG_000455 or TBXG_000634 or TBXG_000679 or TBXG_000681 or TBXG_000920 or TBXG_001131 or TBXG_001285 or TBXG_001474 or TBXG_002039 or TBXG_002489 or TBXG_002821 or TBXG_002822 or TBXG_002896 or TBXG_002897 or TBXG_002997 or TBXG_003063 or TBXG_003109 or TBXG_003402 or TBXG_003531 or TBXG_003565 or TBXG_003791 or TBXG_004044
   KEGG R04746

6. (S)-hydroxydecanoyl-CoA:NAD+ oxidoreductase, EC 1.1.1.211, 1.1.1.35
   H(+) + NADH(2-) + 3-oxodecanoyl-CoA ⇌ (S)-3-hydroxydecanoyl-CoA + NAD(+)  (intracellular)
   Genes: TBXG_003109
   KEGG R04743

7. (S)-Hydroxydecanoyl-CoA hydro-lyase, EC 4.2.1.17, 4.2.1.74
   H2O + trans-dec-2-enoyl-CoA ⇌ (S)-3-hydroxydecanoyl-CoA  (intracellular)
   Genes: TBXG_000224 or TBXG_000455 or TBXG_000634 or TBXG_000679 or TBXG_000681 or TBXG_000920 or TBXG_001131 or TBXG_001285 or TBXG_001474 or TBXG_002039 or TBXG_002489 or TBXG_002821 or TBXG_002822 or TBXG_002896 or TBXG_002897 or TBXG_002997 or TBXG_003063 or TBXG_003109 or TBXG_003402 or TBXG_003531 or TBXG_003565 or TBXG_003791 or TBXG_004044
   KEGG R04744

8. (S)-3-hydroxydodecanoyl-CoA:NAD+ oxidoreductase, EC 1.1.1.211, 1.1.1.35
   H(+) + NADH(2-) + 3-oxolauroyl-CoA ⇌ (S)-3-hydroxylauroyl-CoA + NAD(+)  (intracellular)
   Genes: TBXG_003109
   KEGG R04741

9. (S)-3-Hydroxydodecanoyl-CoA hydro-lyase, EC 4.2.1.17, 4.2.1.74
   H2O + trans-dodec-2-enoyl-CoA(4-) ⇌ (S)-3-hydroxylauroyl-CoA  (intracellular)
   Genes: TBXG_000224 or TBXG_000455 or TBXG_000634 or TBXG_000679 or TBXG_000681 or TBXG_000920 or TBXG_001131 or TBXG_001285 or TBXG_001474 or TBXG_002039 or TBXG_002489 or TBXG_002821 or TBXG_002822 or TBXG_002896 or TBXG_002897 or TBXG_002997 or TBXG_003063 or TBXG_003109 or TBXG_003402 or TBXG_003531 or TBXG_003565 or TBXG_003791 or TBXG_004044
   KEGG R04170

10. (S)-3-Hydroxytetradecanoyl-CoA:NAD+ oxidoreductase, EC 1.1.1.211, 1.1.1.35
   H(+) + NADH(2-) + 3-oxotetradecanoyl-CoA ⇌ (S)-3-hydroxytetradecanoyl-CoA + NAD(+)  (intracellular)
   Genes: TBXG_003109
   KEGG R04739

11. (S)-3-Hydroxytetradecanoyl-CoA hydro-lyase, EC 4.2.1.17, 4.2.1.74
   H2O + trans-tetradec-2-enoyl-CoA ⇌ (S)-3-hydroxytetradecanoyl-CoA  (intracellular)
   Genes: TBXG_000224 or TBXG_000455 or TBXG_000634 or TBXG_000679 or TBXG_000681 or TBXG_000920 or TBXG_001131 or TBXG_001285 or TBXG_001474 or TBXG_002039 or TBXG_002489 or TBXG_002821 or TBXG_002822 or TBXG_002896 or TBXG_002897 or TBXG_002997 or TBXG_003063 or TBXG_003109 or TBXG_003402 or TBXG_003531 or TBXG_003565 or TBXG_003791 or TBXG_004044
   KEGG R04740

12. (S)-3-Hydroxyhexadecanoyl-CoA:NAD+ oxidoreductase, EC 1.1.1.211, 1.1.1.35
   H(+) + NADH(2-) + 3-oxopalmitoyl-CoA(4-) ⇌ NAD(+) + (S)-3-hydroxypalmitoyl-CoA  (intracellular)
   Genes: TBXG_003109
   KEGG R04737

13. (S)-3-Hydroxyhexadecanoyl-CoA hydro-lyase, EC 4.2.1.17, 4.2.1.74
   H2O + (E)-hexadec-2-enoyl-CoA ⇌ (S)-3-hydroxypalmitoyl-CoA  (intracellular)
   Genes: TBXG_000224 or TBXG_000455 or TBXG_000634 or TBXG_000679 or TBXG_000681 or TBXG_000920 or TBXG_001131 or TBXG_001285 or TBXG_001474 or TBXG_002039 or TBXG_002489 or TBXG_002821 or TBXG_002822 or TBXG_002896 or TBXG_002897 or TBXG_002997 or TBXG_003063 or TBXG_003109 or TBXG_003402 or TBXG_003531 or TBXG_003565 or TBXG_003791 or TBXG_004044
   KEGG R04738

14. Palmitoyl-CoA hydrolase, EC 3.1.2.2, 3.1.2.22
   H2O + palmitoyl-CoA ⇌ H(+) + palmitate + CoA  (intracellular)
   Genes: TBXG_001355 or TBXG_002358 or TBXG_001777
   KEGG R01274

Genes: TBXG_000246, TBXG_002109, TBXG_002635, TBXG_002828, TBXG_002893, TBXG_003054, TBXG_003110, TBXG_003538, TBXG_003561, TBXG_003571, TBXG_003109, TBXG_000224, TBXG_000455, TBXG_000634, TBXG_000679, TBXG_000681, TBXG_000920, TBXG_001131, TBXG_001285, TBXG_001474, TBXG_002039, TBXG_002489, TBXG_002821, TBXG_002822, TBXG_002896, TBXG_002897, TBXG_002997, TBXG_003063, TBXG_003402, TBXG_003531, TBXG_003565, TBXG_003791, TBXG_004044, TBXG_001355, TBXG_002358, TBXG_001777